De Novo Triacylglycerol Biosynthesis TG(15:0/18:1(11Z)/20:1(11Z)) (SMP0088865, PW089884)

Organism: Rattus norvegicus
Category: Metabolic

Summary
A triglyceride (TG, triacylglycerol, TAG, or triacylglyceride) is an ester derived from glycerol and three fatty acids. Triglycerides are the main constituents of body fat in humans and other animals, as well as vegetable fat. They are also present in the blood to enable the bidirectional transference of adipose fat and blood glucose from the liver, and are a major component of human skin oils (Wikipedia). De novo biosynthesis of triglycerides is also known as the phosphatidic acid pathway, and it is mainly associated with the liver and adipose tissue. All membrane-localized enzymes are coloured dark green in the image. First, dihydroxyacetone phosphate (or glycerone phosphate) from glycolysis is used by the cytosolic enzyme glycerol-3-phosphate dehydrogenase [NAD(+)] to synthesize sn-glycerol 3-phosphate. Second, the mitochondrial outer membrane enzyme glycerol-3-phosphate acyltransferase esterifies an acyl-group to the sn-1 position of sn-glycerol 3-phosphate to form 1-acyl-sn-glycerol 3-phosphate (lysophosphatidic acid or LPA). The next three steps are localized to the endoplasmic reticulum membrane. The enzyme 1-acyl-sn-glycerol-3-phosphate acyltransferase converts LPA into phosphatidic acid (1,2-diacyl-sn-glycerol 3-phosphate) by esterifying an acyl-group to the sn-2 position of the glycerol backbone. Next, magnesium-dependent phosphatidate phosphatase catalyzes the conversion of phosphatidic acid into diacylglycerol. Last, the enzyme diacylglycerol O-acyltransferase synthesizes triacylglycerol from diacylglycerol and a fatty acyl-CoA.

Reactions and transport
1. NADH + Dihydroxyacetone phosphate + Hydrogen Ion => NAD + Glycerol 3-phosphate; enzyme: Glycerol-3-phosphate dehydrogenase [NAD(+)], cytoplasmic (Gpd1l)
2. Pentadecanoyl-CoA + Glycerol 3-phosphate => Coenzyme A + LPA(15:0/0:0); enzyme: Glycerol-3-phosphate acyltransferase 2, mitochondrial (Gpat2)
3. Transport: LPA(15:0/0:0) [Mitochondrial Outer Membrane] => LPA(15:0/0:0) [Endoplasmic Reticulum Membrane]
4. LPA(15:0/0:0) + cis-Vaccenoyl-CoA => Coenzyme A + PA(15:0/18:1(11Z)); enzyme: 1-acylglycerol-3-phosphate O-acyltransferase 1
5. Water + PA(15:0/18:1(11Z)) => DG(15:0/18:1(11Z)/0:0) + Phosphate; enzyme: Lipin 2
6. DG(15:0/18:1(11Z)/0:0) + Gondoyl-CoA => Coenzyme A + TG(15:0/18:1(11Z)/20:1(11Z)); enzyme: Diacylglycerol O-acyltransferase (Dgat1)

Linked pathways
Glycolysis via Dihydroxyacetone phosphate

Proteins
Glycerol-3-phosphate dehydrogenase [NAD(+)] (Gpd1l, D3ZAP9); Glycerol-3-phosphate acyltransferase 2, mitochondrial (Gpat2, D3ZI76); 1-acylglycerol-3-phosphate O-acyltransferase 1; Lipin 2; Diacylglycerol O-acyltransferase 1 (Dgat1, Q9ERM3)

Metabolites
Coenzyme A; DG(15:0/18:1(11Z)/0:0); Dihydroxyacetone phosphate; Glycerol 3-phosphate; Gondoyl-CoA; Hydrogen Ion; LPA(15:0/0:0); NAD; NADH; PA(15:0/18:1(11Z)); Pentadecanoyl-CoA; Phosphate; TG(15:0/18:1(11Z)/20:1(11Z)); Water; cis-Vaccenoyl-CoA